Cardiolipin Biosynthesis CL(a-13:0/15:0/i-20:0/25:0) (SMP0311410)

Organism: Mus musculus
Category: Metabolite Pathway / Metabolic

Summary:
Cardiolipin (CL) is an important component of the inner mitochondrial membrane where it constitutes about 20% of the total lipid composition. It is essential for the optimal function of numerous enzymes that are involved in mitochondrial energy metabolism (Wikipedia). Cardiolipin biosynthesis occurs mainly in the mitochondria, but there also exists an alternative synthesis route for CDP-diacylglycerol that takes place in the endoplasmic reticulum. This second route may supplement this pathway. All membrane-localized enzymes are coloured dark green in the image. First, dihydroxyacetone phosphate (or glycerone phosphate) from glycolysis is used by the cytosolic enzyme glycerol-3-phosphate dehydrogenase [NAD(+)] to synthesize sn-glycerol 3-phosphate. Second, the mitochondrial outer membrane enzyme glycerol-3-phosphate acyltransferase esterifies an acyl-group to the sn-1 position of sn-glycerol 3-phosphate to form 1-acyl-sn-glycerol 3-phosphate (lysophosphatidic acid or LPA). Third, the enzyme 1-acyl-sn-glycerol-3-phosphate acyltransferase converts LPA into phosphatidic acid (PA or 1,2-diacyl-sn-glycerol 3-phosphate) by esterifying an acyl-group to the sn-2 position of the glycerol backbone. PA is then transferred to the inner mitochondrial membrane to continue cardiolipin synthesis. Fourth, magnesium-dependent phosphatidate cytidylyltransferase catalyzes the conversion of PA into CDP-diacylglycerol. Fifth, CDP-diacylglycerol--glycerol-3-phosphate 3-phosphatidyltransferase synthesizes phosphatidylglycerophosphate (PGP). Sixth, phosphatidylglycerophosphatase and protein-tyrosine phosphatase dephosphorylates PGP to form phosphatidylglycerol (PG). Last, cardiolipin synthase catalyzes the synthesis of cardiolipin by transferring a phosphatidyl group from a second CDP-diacylglycerol to PG. It requires a divalent metal cation cofactor.

Proteins:
Glycerol-3-phosphate dehydrogenase [NAD(+)], cytoplasmic (Gpd1, P13707); Glycerol-3-phosphate dehydrogenase [NAD(+)], cytoplasmic (Gpd1, Q5DTS5); 1-Acyl-sn-glycerol-3-phosphate acyltransferase epsilon (Agpat5, Q9D1E8); 1-acyl-sn-glycerol-3-phosphate acyltransferase epsilon (Agpat5, Q8CGN6); Phosphatidate cytidylyltransferase 2 (Cds2, Q99L43); Phosphatidate cytidylyltransferase 2 (Cds2, Q6NSU1); CDP-diacylglycerol--glycerol-3-phosphate 3-phosphatidyltransferase, mitochondrial (Pgs1, Q8BHF7); CDP-diacylglycerol--glycerol-3-phosphate 3-phosphatidyltransferase, mitochondrial (Pgs1, Q8R4R7); Phosphatidylglycerophosphatase and protein-tyrosine phosphatase 1 (Ptpmt1, Q66GT5); Phosphatidylglycerophosphatase and protein-tyrosine phosphatase 1 (Ptpmt1, Q9D622); Glycerol-3-phosphate acyltransferase; Cardiolipin synthase

Genes in the diagram:
Gpam, Crls1

Metabolites:
Anteisotridecanoyl-CoA; Coenzyme A; Cytidine monophosphate; Cytidine triphosphate; Dihydroxyacetone phosphate; Glycerol 3-phosphate; Hydrogen Ion; LysoPA(a-13:0/0:0); NAD; NADH; Pentadecanoyl-CoA; PG(16:0/16:0); Phosphate; Pyrophosphate; Water

Reactions among these elements:
1. Dihydroxyacetone phosphate + NADH => Glycerol 3-phosphate + NAD; catalysed by Glycerol-3-phosphate dehydrogenase [NAD(+)], cytoplasmic (Gpd1)
2. Anteisotridecanoyl-CoA + Glycerol 3-phosphate => Coenzyme A + LysoPA(a-13:0/0:0); catalysed by Glycerol-3-phosphate acyltransferase

References:
PMID 3027100, PMID 3755721, PMID 3015943, PMID 1721057, PMID 16682971, PMID 16141072